One subsystem of Path2Models BMID000000140467, a genome-scale metabolic model of Marinomonas mediterranea (strain ATCC 700492 / JCM 21426 / NBRC 103028 / MMB-1): 17 reactions and 15 genes.
The model assigns no subsystems; reactions are grouped by the KEGG pathway of their KEGG reaction, so a group may be only a fragment of its pathway. Arrows are two-way because the pipeline did not curate directions.

reaction | equation | compartment | EC | gene rule | PMID
4-Methylmuconolactone lyase (decyclizing) | H(+) + 3-methyl-cis,cis-muconate ⇌ 4-carboxylatomethyl-4-methylbut-2-en-1,4-olide(1-) | intracellular | 5.5.1.1, 5.5.1.7 | Marme_3630 | -
4-Methylcatechol:oxygen 1,2-oxidoreductase(decyclizing) | 2 H(+) + 3-methyl-cis,cis-muconate ⇌ dioxygen + 4-methylcatechol | intracellular | 1.13.11.1 | Marme_3628 | -
toluene,NADH:oxygen oxidoreductase (1,2-hydroxylating) | H(+) + NADH(2-) + dioxygen + toluene ⇌ toluene-cis-1,2-dihydrodiol + NAD(+) | intracellular | 1.14.12.11 | Marme_2406 | -
3-hydroxybenzaldehyde:NAD+ oxidoreductase | H2O + 3-hydroxybenzaldehyde + NAD(+) ⇌ H(+) + H(+) + NADH(2-) + 3-hydroxybenzoate | intracellular | 1.2.1.28, 1.2.1.64 | Marme_4049 | -
3-hydroxybenzaldehyde:NADP+ oxidoreductase | H2O + 3-hydroxybenzaldehyde + NADP(+) ⇌ 2 H(+) + NADPH + 3-hydroxybenzoate | intracellular | 1.2.1.7 | Marme_4049 | -
Benzaldehyde:NAD+ oxidoreductase | H2O + benzaldehyde + NAD(+) ⇌ 2 H(+) + NADH(2-) + benzoate | intracellular | 1.17.1.4, 1.2.1.21, 1.2.1.24, 1.2.1.28, 1.2.1.29, 1.2.1.3, 1.2.1.36, 1.2.1.39, 1.2.1.5, 1.2.1.64, 1.5.1.12 | Marme_4049 or MetaCyc_GCPW_4152_MONOMER | -
benzaldehyde:NADP+ oxidoreductase | H2O + benzaldehyde + NADP(+) ⇌ 2 H(+) + benzoate + NADPH | intracellular | 1.2.1.28, 1.2.1.5, 1.2.1.7 | Marme_4049 | -
Aromatic alcohol:NAD+ oxidoreductase | H(+) + NADH(2-) + benzaldehyde ⇌ benzyl alcohol + NAD(+) | intracellular | 1.1.1.1, 1.1.1.245, 1.1.1.90 | Marme_3836 or MetaCyc_GCPW_3935_MONOMER | -
4-hydroxybenzaldehyde:NAD+ oxidoreductase | H2O + 4-hydroxybenzaldehyde + NAD(+) ⇌ 2 H(+) + NADH(2-) + 4-hydroxybenzoate | intracellular | 1.17.1.4, 1.2.1.28, 1.2.1.64, 1.2.1.67 | Marme_4049 | -
4-Hydroxybenzaldehyde:NADP+ oxidoreductase | H2O + NADP(+) + 4-hydroxybenzaldehyde ⇌ 2 H(+) + 4-hydroxybenzoate + NADPH | intracellular | 1.2.1.-, 1.2.1.64, 1.2.1.7 | Marme_4049 | -
Toluene,NADPH:oxogen oxidoreductase (3-hydroxylating) | H2O + 3-phenylphenol + NADP(+) ⇌ H(+) + dioxygen + NADPH + toluene | intracellular | 1.14.13.- | Marme_1972 | -
dienelactone hydrolase | H2O + 3-Chloro-2-methyldienelactone ⇌ H(+) + 3-chloro-2-methyl-maleylacetate | intracellular | 3.1.1.45 | Marme_1313 or Marme_3503 | -
dienelactone hydrolase | H2O + 2-chloro-5-methyl-dienelactone ⇌ H(+) + 2-chloro-5-methyl-maleylacetate | intracellular | 3.1.1.-, 3.1.1.45 | Marme_1313 or Marme_3503 | -
muconate cycloisomerase | H(+) + 3-methyl-cis,cis-muconate ⇌ 4-carboxylatomethyl-3-methylbut-2-en-1,4-olide(1-) | intracellular | 5.5.1.1 | Marme_3630 | -
3-methyl-5-oxo-2,5-dihydrofuran-2-acetate delta3-delat2-isomerase | 4-carboxylatomethyl-3-methylbut-2-en-1,4-olide(1-) ⇌ 4-methyl-3-oxoadipate-enol-lactone | intracellular | 5.3.3.-, 5.3.3.4, 5.5.1.- | MetaCyc_GCPW_3721_MONOMER | -
R09226 | H2O + 4-methyl-3-oxoadipate-enol-lactone ⇌ H(+) + 4-methyl-3-oxoadipate | intracellular | 3.1.1.-, 3.1.1.24 | MetaCyc_GCPW_3728_MONOMER | -
R05599 | H2O + (E)-2-benzylidenesuccinyl-CoA(5-) ⇌ 2-carboxymethyl-3-hydroxyphenylpropionyl-CoA | intracellular | 4.2.1.- | MetaCyc_GCPW_2264_MONOMER or MetaCyc_GCPW_2669_MONOMER or MetaCyc_GCPW_2979_MONOMER | -

Genes: Marme_4049, Marme_2406, MetaCyc_GCPW_4152_MONOMER, Marme_3836, MetaCyc_GCPW_3935_MONOMER, Marme_3630, Marme_3628, Marme_1313, Marme_3503, Marme_1972, MetaCyc_GCPW_3728_MONOMER, MetaCyc_GCPW_3721_MONOMER, MetaCyc_GCPW_2264_MONOMER, MetaCyc_GCPW_2669_MONOMER, MetaCyc_GCPW_2979_MONOMER

Subsystem: Toluene degradation